One subsystem of KBase model GCF_000284075.1, a genome-scale metabolic model of Rickettsia rhipicephali str. 3-7-female6-CWPP: 3 reactions.
The model file names no subsystems; reactions are grouped by the subsystem or pathway that their identifiers have in BiGG, VMH, KEGG or MetaCyc, so a group may be only a fragment of its pathway.

1. (R)-Glycerate:NAD+ oxidoreductase, EC 1.1.1.60
   NAD + Glycerate → NADH + H+ + Tartronate semialdehyde  (cytosol)

2. glyoxylate carboxy-lyase (dimerizing; tartronate-semialdehyde-forming), EC 4.1.1.47
   CO2 + Tartronate semialdehyde → 2 Glyoxalate + H+  (cytosol)

3. hydroxypyruvate carboxy-lyase (glycolaldehyde-forming), EC 4.1.1.40
   CO2 + Glycolaldehyde → H+ + Hydroxypyruvate  (cytosol)

Subsystem: Glyoxylate and dicarboxylate metabolism